1048264.3 (emmamglass/PATHGENN): Reactions with no subsystem
Organism: Streptococcus pyogenes HKU QMH11M0907901
87 reactions and 72 genes.
Gene identifiers with a prefix, such as nam:NAMH_1049, appear to be sequence matches in KEGG and can belong to other species.

reaction | equation | compartment | EC | gene rule | PMID
Pled | 2 GTP <=> 2 PPi + 2 H+ + cdiGMP | cytosol | 2.7.7.65 | nam:NAMH_1049 or mac:MA_2445 or brl:BZG35_07575 or pgo:FSB84_16470 or asoc:CB4_03438 or pfac:PFJ30894_00939 | -
Cyanoglycoside glucohydrolase | Cyanoglycoside + H2O <=> Cyanohydrin + D-Glucose | cytosol | 3.2.1.21 | spj:MGAS2096_Spy1333 or noa:BKM31_32915 | -
B-Galactosidase | Galactose + D-Glucose => LACT + H2O | cytosol | 3.2.1.108, 3.2.1.23 | spk:MGAS9429_Spy1298 | -
ATP:adenylylsulfate 3'-phosphotransferase | ATP + Adenylylselenate <=> 3'-Phosphoadenylylselenate + ADP + H+ | cytosol | 2.7.1.25 | fer:FNB15_04195 or rpd:RPD_1153 or gur:Gura_3828 or rpe:RPE_1761 or bvl:BF3285c1_0489 | -
N-Acetylmuramoyl-Ala amidohydrolase | N-Acetylmuramoyl-Ala + H2O <=> N-Acetyl-D-muramoate + L-Alanine | cytosol | 3.5.1.28 | roc:HF520_02550 or aoe:Clos_2439 or aur:HMPREF9243_1865 or cdj:BFC22_03470 or ciu:G4D55_17695 or stk:STP_1257 or strn:SNAG_0077 | -
Protein biosynthesis | 0.5 L-Alanine + 0.25 L-Arginine + 0.5 L-Asparagine + 0.5 L-Aspartate + 0.05 L-Cysteine + 0.25 L-Glutamine + 0.5 L-Glutamate + 0.5 Glycine + 0.05 L-Histidine + 0.5 L-Isoleucine + 0.5 L-Leucine + 0.5 L-Lysine + 0.25 L-Methionine + 0.5 L-Phenylalanine + 0.25 L-Proline + 0.5 L-Serine + 0.5 L-Threonine + 0.05 L-Tryptophan + 0.25 L-Tyrosine + 0.5 L-Valine + H2O + 20 ATP => Protein biosynthesis + 20 ADP + 20 Phosphate | cytosol | - | - | -
Biomass Reaction | 0.4 Protein biosynthesis + 0.15 RNA transcription + 0.05 DNA replication + 0.05 Lipid + 0.2 Cell Wall polymer + 0.2 Cofactor Pool + 20 H2O + 20 ATP => Biomass + 20 ADP + 20 Phosphate | cytosol | - | - | -
3'(2'),5'-BISPHOSPHATE-NUCLEOTIDASE-RXN | H2O + Adenosine 3-5-bisphosphate => Phosphate + AMP | cytosol | 3.1.3.7 | kst:KSMBR1_2007 or dal:Dalk_2742 or roc:HF520_08895 or spg:SpyM3_0470 | -
rxn03282 | 5beta-Cholestane-3alpha,7alpha,26-triol + NAD <=> 3alpha,7alpha-Dihydroxy-5beta-cholestan-26-al + NADH + H+ | cytosol | 1.1.1.1 | std:SPPN_10495 | -
precorrin-6Y C5,15-methyltransferase (decarboxylating) | Cobalt-precorrin 6B + 2 S-Adenosyl-L-methionine <=> Cobalt-precorrin 8 + CO2 + 2 S-Adenosyl-homocysteine + H+ | cytosol | 2.1.1.132 | eav:EH197_13965 or ful:C4N20_15065 or mfe:Mefer_0878 | -
CTP:tRNA cytidylyltransferase | CTP + tRNA with a 3' cytidine <=> tRNA with a 3' CC + PPi + H+ | cytosol | 2.7.7.72 | asac:ATHSA_1830 or jpo:G7058_11125 or cni:Calni_0967 or spg:SpyM3_0587 | -
ATP:tRNA adenylyltransferase | tRNA with a 3' CC + ATP <=> tRNA with a 3' CCA end + PPi + H+ | cytosol | 2.7.7.72 | asac:ATHSA_1830 or jpo:G7058_11125 or cni:Calni_0967 or spg:SpyM3_0587 | -
4-(phosphonooxy)threonine:NAD oxidoreductase | NAD + 4-(Phosphonooxy)-threonine => NADH + CO2 + 3-Amino-2-oxopropyl phosphate | cytosol | 1.1.1.262 | rhj:HZY79_12550 | -
6-Phospho-Beta-D-Glucosyl-(1->4)-D-Glucose 6-Phosphoglucohydrolase | cellobiose 6-phoshate + H2O <=> beta-D-Glucose + beta-D-Glucose 6-phosphate | cytosol | 3.2.1.86 | spj:MGAS2096_Spy1086 or spj:MGAS2096_Spy0489 | -
Acylphosphatase | H2O + 1,3-Bisphospho-D-glycerate => Phosphate + H+ + 3-Phosphoglycerate | cytosol | 3.6.1.7 | spm:spyM18_0405 | -
Purine-Nucleoside:Phosphate Ribosyltransferase | Purine + Ribose 1-phosphate => Nebularine + Phosphate | cytosol | 2.4.2.1 | spj:MGAS2096_Spy0770 or spy:SPy_0894 | -
Atp:L-Selenomethione S-Adenosyltransferase | H2O + ATP + Selenomethionine <=> Se-Adenosylselenomethionine + Phosphate + PPi + H+ | cytosol | 2.5.1.6 | spm:spyM18_1372 or spy:SPy_0538 | -
Udp-Glucose:1,2-Diacyl-3-O-(Alpha-D-Glucopyranosyl)-Sn-Glycerol (1->2) Glucosyltransferase | 1,2-Diacyl-3-O-(alpha-D-glucopyranosyl)-sn-glycerol + UDP-glucose <=> Glcalpha1->2Glcalpha1->3acyl2Gro + UDP | cytosol | 2.4.1.208 | spj:MGAS2096_Spy0444 or abae:CL176_09770 | -
tRNA-guanine:queuine tRNA-ribosyltransferase | Base Q + tRNA guanine <=> tRNA queuine + Guanine | cytosol | 2.4.2.29 | spm:spyM18_0189 or psf:PSE_3210 | -
Nicotinate Nucleotide Pyrophosphate Phosphoribosyltransferase Carboxylating | 3 Quinolinate + H+ + 5 PRPP => 13 CO + 6 PPi + 3 Nicotinate ribonucleotide | cytosol | - | spyo:STAB901_01125 | -
Dihydrolipoamide Dehydrogenase | NAD + Dihydrolipoamide <=> NADH + H+ + Lipoamide | cytosol | 1.8.1.4 | spg:SpyM3_0664 | -
PYRUVATEDECARB-RXN | Lipoamide + Pyruvate + H+ => CO2 + S-Acetyldihydrolipoamide | cytosol | 1.2.4.1 | spz:M5005_Spy0752 or spm:spyM18_1009 | -
3-Methyl-2-Oxobutanoate:Lipoamide Oxidoreductase(Decarboxylating And Acceptor-2-Methylpropanoylating) | H+ + 3-Methyl-2-oxobutanoate + Lipoamide => S-(2-Methylpropionyl)-dihydrolipoamide + CO2 | cytosol | 1.2.4.4 | phm:PSMK_10410 | -
2-oxoisovalerate dehydrogenase, putative / 3-methyl-2-oxobutanoate dehydrogenase, putative / branched-chain alpha-keto acid dehydrogenase E1 alpha subunit, putative | 2-Oxo-3-methylvalerate + H+ + Lipoamide <=> S-(2-Methylbutanoyl)-dihydrolipoamide + CO2 | cytosol | 1.2.4.4 | phm:PSMK_10410 | -
Monocarboxylic acid amide amidohydrolase | Monocarboxylic acid amide + H2O <=> Carboxylic acid + NH3 | cytosol | 3.5.1.4 | lagg:B0E33_10030 or vei:Veis_0353 or spj:MGAS2096_Spy0777 | -
Udp Glucose Nad 6 Oxidoreductase | H2O + NAD + UDP-glucose => UDPglucuronate + NADH + 4 H+ | cytosol | - | sph:MGAS10270_Spy0450 or sst:SSUST3_0748 or spj:MGAS2096_Spy1883 | -
glutathione-disulfide reductase | NADH + H+ + Oxidized glutathione <=> NAD + 2 GSH | cytosol | 1.8.1.7 | spj:MGAS2096_Spy0692 | -
[enzyme]-S-sulfanylcysteine:tRNA-uridine sulfurtransferase(ATP-hydrolysing) | tRNA uridine + C15812 + ATP <=> tRNA containing s2U + C15811 + PPi + AMP | cytosol | 2.8.1.4 | stg:MGAS15252_1729 | -
ATP:N-acetyl-D-glucosamine 1-phosphotransferase | ATP + N-Acetyl-beta-D-glucosamine <=> 2-acetamido-2-deoxy-1-O-phosphonato-alpha-D-glucopyranose + ADP + H+ | cytosol | 2.7.1.162 | cgrn:4412665_01849 or sgn:SGRA_0649 | -
Fructokinase | ATP + D-Fructose <=> ADP + H+ + D-fructose-6-phosphate | cytosol | 2.7.1.1, 2.7.1.4 | spj:MGAS2096_Spy1564 | -
2-dehydro-L-idonate:NADP+ 5-oxidoreductase | 2-Dehydro-D-galactonate + NADP <=> 2,5-diketo-D-gluconate + NADPH + H+ | cytosol | 1.1.1.274 | shy:SHJG_0670 | -
UDP-N-acetyl-D-glucosamine:protein-O-beta-N-acetyl-D-glucosaminyl transferase | [Protein]-L-serine + UDP-N-acetylglucosamine <=> [Protein]-3-O-(N-acetyl-D-glucosaminyl)-L-serine + UDP | cytosol | 2.4.1.255 | boh:AKI39_10420 | -
Teichoic acid biosynthesis | N-Acetyl-beta-D-mannosaminyl-1,4-N-acetyl-D- glucosaminyldiphosphoundecaprenol + CDPglycerol => Teichoic acid + CMP | cytosol | - | - | -
Gram positive cell wall biosynthesis | 1.5 generic peptidoglycan (mass) + 0.05 Teichoic acid => Cell Wall polymer | cytosol | - | - | -
UDP-N-acetylmuramoyl-L-alanyl-gamma-D-glutamyl-L-lysyl-D-alanyl-D-alanine carboxypeptidase | H2O + UDPMurAc(oyl-L-Ala-D-gamma-Glu-L-Lys-D-Ala-D-Ala) <=> UDP-N-acetylmuramoyl-L-alanyl-D-glutamyl-L-lysyl-D-alanine + D-Alanine | cytosol | - | - | -
Udp-N-Acetylmuramoyl-L-Alanyl-Gamma-D-Glutamyl-L-Lysyl-D-Alanyl-D-Alanine Carboxypeptidase | H2O + UDP-N-acetylmuramoyl-L-alanyl-D-glutamyl-L-lysyl-D-alanyl-D-alanine <=> UDP-N-acetylmuramoyl-L-alanyl-D-glutamyl-L-lysyl-D-alanine + D-Alanine | cytosol | 3.4.17.8 | - | -
Sodium Pump | 2 K+ [extracellular] + H2O [extracellular] + ATP [cytosol] + 3 Na+ [extracellular] <=> 2 K+ [cytosol] + 3 Na+ [cytosol] + ADP [cytosol] + Phosphate [cytosol] + H+ [cytosol] | several | 3.6.3.9, 7.2.2.l | - | -
Peptidoglycan synthesis | Undecaprenyl-diphospho-N-acetylmuramoyl-(N-acetylglucosamine)-L-alanyl-gamma-D-glutamyl-L-lysyl-D-alanyl-D-alanine + Undecaprenyl-diphospho-N-acetylmuramoyl--N-acetylglucosamine-L-ala-D-glu-meso-2-6-diaminopimeloyl-D-ala-D-ala + 4 ATP + H2O => generic peptidoglycan (mass) + Bactoprenyl diphosphate + 0.5 D-Alanine + 4 ADP + 4 Phosphate | cytosol | - | - | -
Methenyltetrahydrofolate cyclohydrolase | H2O + 5-Methyltetrahydrofolate => 4 H+ + 10-Formyltetrahydrofolate | cytosol | 3.5.4.9 | - | -
L-homocysteine hydrogen-sulfide-lyase | Homocysteine <=> 2-Aminobut-2-enoate + H+ + H2S | cytosol | 4.4.1.2 | - | -
Hydrogen Sulfide Nadp Oxidoreductase | 3 H2O + NADP + H2S <=> NADPH + 5 H+ + Sulfite | cytosol | - | rpc:RPC_0660 or ble:BleG1_0799 | -
O3-Acetyl-L-serine acetate-lyase (adding hydrogen sulfide) | H2S2O3 + O-Acetyl-L-serine + trdrd <=> Acetate + H+ + Sulfite + L-Cysteine + trdox | cytosol | 2.5.1.47, 2.5.1.49 | mbry:B1812_01580 or spj:MGAS2096_Spy1350 | -
Acetate:citrate-(pro-3S)-lyase(thiol-form) ligase (AMP-forming) | Citrate (pro-3S)-lyase (thiol form) + ATP + Acetate <=> Citrate (pro-3S)-lyase (acetyl form) + PPi + AMP + H+ | cytosol | 6.2.1.22 | spj:MGAS2096_Spy0969 | -
acetate:[acyl-carrier-protein] ligase (AMP-forming) | ATP + Acetate + ACP <=> PPi + AMP + H+ + Acetyl-ACP | cytosol | 6.2.1.35 | - | -
Amp,Sulfite:Thioredoxin-Disulfide Oxidoreductase(Adenosine-5'-Phosphosulfate-Forming) | APS + trdrd <=> AMP + H+ + Sulfite + trdox | cytosol | 1.8.4.10 | - | -
2'-Deoxyribonucleoside Triphosphate:Oxydized-Thioredoxin 2'-Oxidoreductase | 2'-Deoxyribonucleoside triphosphate + H2O + trdox <=> Ribonucleoside triphosphate + trdrd | cytosol | 1.17.4.2 | cace:CACET_c36640 | -
CDP-Diacylglycerol pyrophostatase (n-C14:0) | CDP-1,2-ditetradecanoylglycerol + H2O <=> CMP + H+ + 1,2-ditetradecanoyl-sn-glycerol 3-phosphate | cytosol | 3.6.1.26 | - | -
Phosphatidate phosphatase (n-C14:0) | 1,2-ditetradecanoyl-sn-glycerol 3-phosphate + H2O <=> Phosphate + H+ + 1,2-Diacyl-sn-glycerol ditetradecanoyl | cytosol | 3.1.3.4 | - | -
myristoyl-UDP-glucosyltransferase (monoglucosyl) | 1,2-Diacyl-sn-glycerol ditetradecanoyl + UDP-glucose <=> Monoglucosyl-1,2 dimyristoylglycerol + UDP | cytosol | - | - | -
Lipid composition | 0.005 Phosphatidylglycerophosphate ditetradecanoyl + 0.005 Phosphatidylglycerophosphate dihexadecanoyl + 0.005 Diglucosyl-1,2 dipalmitoylglycerol + 0.005 Diglucosyl-1,2 dimyristoylglycerol + 0.005 Monoglucosyl-1,2 dipalmitoylglycerol + 0.005 Phosphatidylglycerol dioctadecanoyl + 0.005 Monoglucosyl-1,2 dimyristoylglycerol => Lipid | cytosol | - | - | -
myristoyl-UDP-glucosyltransferase (diglucosyl) | UDP-glucose + Monoglucosyl-1,2 dimyristoylglycerol <=> UDP + Diglucosyl-1,2 dimyristoylglycerol | cytosol | - | - | -
1-tetradecanoyl-sn-glycerol 3-phosphate O-acyltransferase (n-C14:0) | 1-tetradecanoyl-sn-glycerol 3-phosphate + H+ + Myristoyl-ACP <=> 1,2-ditetradecanoyl-sn-glycerol 3-phosphate + ACP | cytosol | 2.3.1.51 | - | -
glycerol-3-phosphate acyltransferase (C14:0) | Glycerol-3-phosphate + Myristoyl-ACP <=> 1-tetradecanoyl-sn-glycerol 3-phosphate + ACP | cytosol | 2.3.1.15 | - | -
L Glutamate Ferredoxin Oxidoreductase Transaminating | 10 2-Oxoglutarate + 10 L-Glutamine + 20 H+ + 7 Reducedferredoxin <=> 20 L-Glutamate + 7 Oxidizedferredoxin | cytosol | - | - | -
(S)-2-Aceto-2-hydroxybutanoate pyruvate-lyase (carboxylating) | 2-Oxobutyrate + 2-Hydroxyethyl-ThPP <=> 2-Aceto-2-hydroxybutanoate + TPP | cytosol | 2.2.1.6 | - | -
Lumped Isoleucine Synthesis | 2-Aceto-2-hydroxybutanoate + NADPH + H+ <=> H2O + NADP + 3MOP | cytosol | 1.1.1.86, 4.2.1.9 | - | -
Utp-Monosaccharide-1-Phosphate Uridylyltransferase | UTP + N-Acetyl-D-glucosamine1-phosphate <=> UDP-N-acetyl-D-mannosamine + PPi | cytosol | 2.7.7.64 | - | -
diacylglycerol kinase (n-C16:0) | 1,2-Diacyl-sn-glycerol dihexadecanoyl + ATP <=> ADP + 1,2-dihexadecanoyl-sn-glycerol 3-phosphate | cytosol | 2.7.1.107 | - | -
Phospholipase A1 (phosphatidate, n-C16:0) (periplasm) | 1,2-dihexadecanoyl-sn-glycerol 3-phosphate + H2O <=> 2-hexadecanoyl-sn-glycerol 3-phosphate + H+ + Palmitate | cytosol | 3.1.1.32 | - | -
Lysophospholipase L2 (2-acylglycerophosphotidate, n-C16:0) | H2O + 2-hexadecanoyl-sn-glycerol 3-phosphate <=> 2 H+ + Glycerol-3-phosphate + Palmitate | cytosol | 3.1.1.5 | - | -
Lysophospholipase L1 (2-acylglycerophosphotidate, n-C18:0) (periplasm) | H2O + 1-octadecanoyl-sn-glycerol 3-phosphate <=> H+ + Glycerol-3-phosphate + ocdca | cytosol | 3.1.1.5 | - | -
Phosphatidylglycerol synthase (n-C14:0) | Glycerol-3-phosphate + CDP-1,2-ditetradecanoylglycerol <=> CMP + Phosphatidylglycerophosphate ditetradecanoyl | cytosol | 2.7.8.5 | - | -
Phosphatidylglycerol synthase (n-C16:0) | Glycerol-3-phosphate + CDP-1,2-dihexadecanoylglycerol <=> CMP + Phosphatidylglycerophosphate dihexadecanoyl | cytosol | 2.7.8.5 | - | -
Phospholipase A2 (phosphatidate, n-C18:0) (periplasm) | H2O + 1,2-dioctadecanoyl-sn-glycerol 3-phosphate <=> ocdca + 1-octadecanoyl-sn-glycerol 3-phosphate + 2 H+ | cytosol | 3.1.1.4 | - | -
CDP-diacylglycerol synthetase (n-C16:0) | CTP + 1,2-dihexadecanoyl-sn-glycerol 3-phosphate <=> CDP-1,2-dihexadecanoylglycerol + PPi + H+ | cytosol | 2.7.7.41 | - | -
mevalonate kinase (gtp) | GTP + Mevalonic acid <=> GDP + H+ + 5-phosphomevalonate | cytosol | - | - | -
Cofactor Pool | 0.005 Mn2+ + 0.005 Mg + 0.005 Fe2+ + 0.005 BIOT + 0.005 PAN + 0.005 Pyridoxol + 0.005 Folate + 0.005 Nicotinamide + 0.005 ABEE + 0.005 Riboflavin + 0.005 Thiamin + 0.005 Co2+ + 0.005 Na+ + 0.005 Ca2+ + 0.005 K+ + 0.005 Cl- + 0.005 Acetyl-CoA + 0.0005 CoA + 0.0005 FAD + 0.005 NAD + 0.005 NADH + 0.005 NADP + 0.005 NADPH + 0.005 ATP + 0.005 ADP + 0.5 Phosphate + 0.005 PPi + 0.005 GTP + 0.005 GDP => Cofactor Pool | cytosol | - | - | -
protoporphyrinogen oxidase anaerobic | ProtoporphyrinogenIX <=> Protoporphyrin + 6 H+ | cytosol | - | - | -
Protoporphyrinogen oxidase | 3 O2 + 6 H+ + ProtoporphyrinogenIX <=> 6 H2O + Protoporphyrin | cytosol | 1.3.3.4 | - | -
protoporphyrinogen oxidase (anaerobic) | 3 Fumarate + ProtoporphyrinogenIX <=> 3 Succinate + Protoporphyrin | cytosol | 1.3.3.4 | - | -
palmitoyl-UDP-glucosyltransferase (monoglucosyl) | UDP-glucose + 1,2-Diacyl-sn-glycerol dihexadecanoyl <=> UDP + Monoglucosyl-1,2 dipalmitoylglycerol | cytosol | - | - | -
palmitoyl-UDP-glucosyltransferase (diglucosyl) | UDP-glucose + Monoglucosyl-1,2 dipalmitoylglycerol <=> UDP + Diglucosyl-1,2 dipalmitoylglycerol | cytosol | - | - | -
RNA transcription | 0.5 CTP + 0.5 UTP + 2 ATP + 0.5 GTP + H2O => RNA transcription + 2 ADP + 2 Phosphate + PPi | cytosol | - | - | -
nitrite oxidase | O2 + 2 Nitrite => 2 H+ + 2 Nitrate | cytosol | - | - | -
Benzoate,NADH:oxygen oxidoreductase (1,2-hydroxylating, | Benzoate + NADH + O2 => NAD + CO2 + Catechol | cytosol | 1.14.12.10 | - | -
DNA replication | dATP + 0.5 dCTP + TTP + 0.5 dGTP + 4 ATP + H2O => DNA replication + 4 ADP + 4 Phosphate + PPi | cytosol | - | - | -
rxn41598_c | N2 + 40 H2O + 40 ATP + 12 Reduced-ferredoxins <=> 40 ADP + 40 Phosphate + 2 NH3 + 26 H+ + 3 H2 + 12 Oxidized-ferredoxins | cytosol | 1.18.6.2 | - | -
rxn40643_c | 3 Reduced-flavodoxins + 4 O2 + 2 L-Arginine + 4 H+ <=> 3 Oxidized-flavodoxins + 4 H2O + 2 Citrulline + 2 NO | cytosol | 1.14.14.47 | - | -
Acetyl-Coa Carboxylase (Biotin-Dependent) | Carboxybiotin-carboxyl-carrier protein + Acetyl-CoA <=> Holo-[carboxylase] + Malonyl-CoA | cytosol | 6.4.1.2 | spj:MGAS2096_Spy1511 or spy:SPy_1744 | -
B-Ketoacyl Synthetase (Palmitate, N-C16:0) | 14 NADPH + Acetyl-CoA + 20 H+ + 7 Malonyl-CoA => 6 H2O + 14 NADP + 8 CoA + 7 CO2 + Palmitate | cytosol | - | - | -
B-Ketoacyl Synthetase (Octadecanoate) | 16 NADPH + Acetyl-CoA + 23 H+ + 8 Malonyl-CoA => 7 H2O + 16 NADP + 9 CoA + 8 CO2 + ocdca | cytosol | - | - | -
biotin carboxylase | ATP + H2CO3 + Holo-[carboxylase] <=> ADP + Phosphate + H+ + Carboxybiotin-carboxyl-carrier protein | cytosol | 6.3.4.14 | spm:spyM18_1817 | -
cardiolipin hydrolase (periplasm, n-C18:0) | cardiolipin tetraoctadecanoyl + H2O <=> 1,2-dioctadecanoyl-sn-glycerol 3-phosphate + Phosphatidylglycerol dioctadecanoyl | cytosol | - | - | -
cardiolipin synthase (periplasmic, n-C18:0) | 2 Phosphatidylglycerol dioctadecanoyl <=> Glycerol + cardiolipin tetraoctadecanoyl | cytosol | - | - | -
Nadh2-Dependent Aspartate Dehydrogenase | H2O + L-Aspartate + NAD(P)+ <=> NH3 + Oxaloacetate + H+ + NADH-P-OR-NOP | cytosol | 1.4.1.21 | - | -
4-Aminobenzoate Hydroxylase | O2 + 2 H+ + ABEE + NADH-P-OR-NOP <=> p-Aminophenol + H2O + CO2 + NAD(P)+ | cytosol | 1.14.13.27 | - | -
Dihydrodipicolinate Reductase | tetrahydrodipicolinate + NAD(P)+ <=> H+ + Dihydrodipicolinate + NADH-P-OR-NOP | cytosol | 1.3.1.26 | - | -

Genes: nam:NAMH_1049, mac:MA_2445, brl:BZG35_07575, pgo:FSB84_16470, asoc:CB4_03438, pfac:PFJ30894_00939, spj:MGAS2096_Spy1333, noa:BKM31_32915, fer:FNB15_04195, rpd:RPD_1153, gur:Gura_3828, rpe:RPE_1761, bvl:BF3285c1_0489, roc:HF520_02550, aoe:Clos_2439, aur:HMPREF9243_1865, cdj:BFC22_03470, ciu:G4D55_17695, stk:STP_1257, strn:SNAG_0077, kst:KSMBR1_2007, dal:Dalk_2742, roc:HF520_08895, spg:SpyM3_0470, std:SPPN_10495, eav:EH197_13965, ful:C4N20_15065, mfe:Mefer_0878, asac:ATHSA_1830, jpo:G7058_11125, cni:Calni_0967, spg:SpyM3_0587, rhj:HZY79_12550, spj:MGAS2096_Spy1086, spj:MGAS2096_Spy0489, mbry:B1812_01580, spj:MGAS2096_Spy1350, spz:M5005_Spy0752, spm:spyM18_1009, spm:spyM18_0405, spj:MGAS2096_Spy1511, spy:SPy_1744, spj:MGAS2096_Spy0770, spy:SPy_0894, spm:spyM18_1372, spy:SPy_0538, spm:spyM18_1817, spj:MGAS2096_Spy0444, abae:CL176_09770, phm:PSMK_10410, cace:CACET_c36640, spm:spyM18_0189, psf:PSE_3210, spyo:STAB901_01125, spg:SpyM3_0664, lagg:B0E33_10030, vei:Veis_0353, spj:MGAS2096_Spy0777, sph:MGAS10270_Spy0450, sst:SSUST3_0748, spj:MGAS2096_Spy1883, rpc:RPC_0660, ble:BleG1_0799, spk:MGAS9429_Spy1298, spj:MGAS2096_Spy0969, spj:MGAS2096_Spy0692, stg:MGAS15252_1729, cgrn:4412665_01849, sgn:SGRA_0649, spj:MGAS2096_Spy1564, shy:SHJG_0670, boh:AKI39_10420